Methylglyoxal Metabolism in an organism or community that the file does not name
Subsystem of SRR9222406.asm1 (Gibbons-Lab/2021_microbiome_course_data), a genome-scale metabolic model of an organism or community that the file does not name. It holds 7 reactions and 11 genes.
The model file names no subsystems; reactions are grouped by the subsystem or pathway that their identifiers have in BiGG, VMH, KEGG or MetaCyc, so a group may be only a fragment of its pathway.

reaction | equation | compartment | EC | gene rule | PMID
Aminoacetone:oxygen oxidoreductase(deaminating)(flavin-containing) | Aminoacetone + H2O + O2 => Hydrogen peroxide + Methylglyoxal + Ammonium | cytosol | 1.4.3.21, 1.4.3.4, 1.4.3.6 | - | -
Aldose reductase (methylglyoxal) | H+ + Methylglyoxal + Nicotinamide adenine dinucleotide phosphate - reduced => Acetol cytosol + Nicotinamide adenine dinucleotide phosphate | cytosol | 1.1.1.- | k141_330_18 or k141_429_43 or k141_429_74 or k141_503_45 or k141_509_20 or k141_812_78 or k141_842_36 | -
D-Lactaldehyde:NAD+ 1-oxidoreductase | H+ + Methylglyoxal + Nicotinamide adenine dinucleotide - reduced => D-Lactaldehyde + Nicotinamide adenine dinucleotide | cytosol | 1.1.1.78, 1.1.1.79 | k141_330_18 or k141_429_74 or k141_842_36 | -
Lacaldehyde reductase (R-propane-1,2-diol forming) | H+ + D-Lactaldehyde + Nicotinamide adenine dinucleotide - reduced <=> (R)-Propane-1,2-diol + Nicotinamide adenine dinucleotide | cytosol | 1.1.1.77 | k141_330_18 or k141_429_74 | -
Lactoylglutathione lyase | Reduced glutathione + Methylglyoxal => (R)-S-Lactoylglutathione | cytosol | 4.4.1.5 | k141_601_28 | -
Hydroxyacylglutathione hydrolase | H2O + (R)-S-Lactoylglutathione => Reduced glutathione + H+ + D-Lactate | cytosol | 3.1.2.6 | k141_398_34 | -
Methylglyoxal synthase | Dihydroxyacetone phosphate => Methylglyoxal + Phosphate | cytosol | 4.2.3.3 | k141_398_76 or k141_478_3 (can also be spontaneous) | -

Genes: k141_330_18, k141_429_43, k141_429_74, k141_503_45, k141_509_20, k141_812_78, k141_842_36, k141_398_34, k141_601_28, k141_398_76, k141_478_3